Pentose and glucuronate interconversions in Escherichia coli KTE115
Subsystem of AGORA2 Escherichia coli KTE115, a genome-scale metabolic model of Escherichia coli KTE115, version 2.01. It holds 30 reactions and 50 genes.

1. 2-dehydro-3-deoxy-D-pentonate aldolase (2DDPENGAL)
   2-Dehydro-3-deoxy-L-pentonate <-> glycolaldehyde + Pyruvate  (cytosol)
   Genes: WP_001198727.1

2. 2-Dehydro-3-deoxy-D-fuconate glycolaldehyde (DHDOFGA)
   2-Dehydro-3-deoxy-D-fuconate <-> (R)-lactaldehyde + Pyruvate  (cytosol)
   Genes: WP_001198727.1

3. lacaldehyde reductase (R-propane-1,2-diol forming) (LCARR), EC 1.1.1.77
   proton + (R)-lactaldehyde + Nicotinamide adenine dinucleotide - reduced <-> (R)-propane-1,2-diol + Nicotinamide adenine dinucleotide  (cytosol)
   Genes: WP_000013588.1 or A1Y1_RS09360

4. arabinose-5-phosphate isomerase (A5PISO), EC 5.3.1.13
   D-ribulose 5-phosphate(2-) <-> D-Arabinose 5-phosphate  (cytosol)
   Genes: (A1Y1_RS08325 or A1Y1_RS07105) or A1Y1_RS09150

5. ATP:D-arabinose 5-phosphotransferase (ARABDPT)
   D-Arabinose + ATP <-> ADP + D-Arabinose 5-phosphate + proton  (cytosol)
   Genes: A1Y1_RS04550

6. altronate hydrolase (ALTRH), EC 4.2.1.7
   D-Altronate -> 2-Dehydro-3-deoxy-D-gluconate + Water  (cytosol)
   Genes: A1Y1_RS07605 or WP_001199376.1

7. 2-dehydro-3-deoxygluconokinase (DDGLK), EC 2.7.1.178, 2.7.1.45
   2-Dehydro-3-deoxy-D-gluconate + ATP -> 2-Dehydro-3-deoxy-D-gluconate 6-phosphate + ADP + proton  (cytosol)
   Genes: A1Y1_RS05530

8. 2-deoxy-D-gluconate 3-dehydrogenase (DGC3D2)
   2-Dehydro-3-deoxy-D-gluconate + Nicotinamide adenine dinucleotide <-> 2,5-Diketo-3-deoxy-D-gluconate + proton + Nicotinamide adenine dinucleotide - reduced  (cytosol)
   Genes: A1Y1_RS09155 or WP_000603518.1

9. L-arabinose isomerase (ARAI), EC 5.3.1.4
   L-arabinose <-> L-Ribulose  (cytosol)
   Genes: (WP_001596511.1 or A1Y1_RS00685) or (WP_001170677.1 or A1Y1_RS12845 or A1Y1_RS15250)

10. 2-deoxy-D-gluconate 3-dehydrogenase (DOGDH)
   2-Deoxy-D-gluconate + Nicotinamide adenine dinucleotide <-> 3-Dehydro-2-deoxy-D-gluconate + proton + Nicotinamide adenine dinucleotide - reduced  (cytosol)
   Genes: WP_000603518.1 or A1Y1_RS09155

11. D ribose aldose ketose isomerase (DRIBI)
   D-ribose <-> D-ribulose  (cytosol)
   Genes: A1Y1_RS17260

12. L-Galactono-1,4-lactone:oxygen 3-oxidoreductase (GLACOR)
   L-Galactono-1,4-lactone + O2 <-> L-ascorbate + Hydrogen peroxide + proton  (cytosol)
   Genes: WP_000853964.1

13. D-Gluconate:NAD+ 5-oxidoreductase (GLCNOR)
   D-gluconate + Nicotinamide adenine dinucleotide <-> 5-Dehydro-D-gluconate + proton + Nicotinamide adenine dinucleotide - reduced  (cytosol)
   Genes: WP_001596443.1

14. D-Galactono-1,4-lactone hydroxyacylhydrolase (GLHAH)
   gamma-D-Galactonolactone + Water <-> D-Galactonate + proton  (cytosol)
   Genes: WP_000635534.1

15. ATP:D-galacturonate 1-phosphotransferase (GLRNTPT)
   ATP + D-Galacturonate <-> ADP + D-Galacturonate 1-phosphate  (cytosol)
   Genes: WP_001295424.1

16. glucuronate isomerase (D-glucuronate) (GUI1), EC 5.3.1.12
   D-glucuronate <-> D-Fructuronate  (cytosol)
   Genes: (WP_000187442.1 or A1Y1_RS07600) or WP_001543253.1

17. Mannonate oxidoreductase (MANAO), EC 1.1.1.57
   D-Mannonate + Nicotinamide adenine dinucleotide <-> D-Fructuronate + proton + Nicotinamide adenine dinucleotide - reduced  (cytosol)
   Genes: (A1Y1_RS01450 or A1Y1_RS15680 or WP_000527819.1) or WP_000208194.1

18. glucuronate isomerase (D-galacturonate) (GUI2), EC 5.3.1.12
   D-Galacturonate <-> D-Tagaturonate  (cytosol)
   Genes: (A1Y1_RS07600 or WP_000187442.1) or WP_001543253.1

19. tagaturonate reductase (TAGURr), EC 1.1.1.58
   D-Altronate + Nicotinamide adenine dinucleotide <-> proton + Nicotinamide adenine dinucleotide - reduced + D-Tagaturonate  (cytosol)
   Genes: A1Y1_RS15815 or WP_000854633.1

20. 3-keto-L-gulonate 6-phosphate decarboxylase (KG6PDC), EC 4.1.1.85
   3-keto-L-gulonate-6-phosphate + proton -> Carbon dioxide + L-Xylulose 5-phosphate  (cytosol)
   Genes: A1Y1_RS01950

21. L-ribulose-5-phosphate 3-epimerase (RB5PE), EC 5.1.3.22, 5.-.-.-
   L-Ribulose 5-phosphate <-> L-Xylulose 5-phosphate  (cytosol)
   Genes: 1182707.3.3658_38.peg or 1182707.3.4551_37.peg

22. D-mannonate hydrolyase (MNNH), EC 4.2.1.8
   D-Mannonate -> 2-Dehydro-3-deoxy-D-gluconate + Water  (cytosol)
   Genes: A1Y1_RS01455 or WP_000438591.1

23. ATP:D-ribulose-5-phosphate 1-phosphotransferase (PRKIN), EC 2.7.1.19
   ATP + D-ribulose 5-phosphate(2-) <-> ADP + proton + D-Ribulose 1,5-bisphosphate  (cytosol)
   Genes: WP_001274680.1 or A1Y1_RS01070

24. L-ribulose-phosphate 4-epimerase (RBP4E), EC 5.1.3.4
   L-Ribulose 5-phosphate <-> D-xylulose 5-phosphate(2-)  (cytosol)
   Genes: A1Y1_RS03165 or WP_000888652.1 or A1Y1_RS00690

25. Rhamnulokinase (RMK2), EC 2.7.1.5
   ATP + L-xylulose <-> ADP + proton + L-Xylulose 1-phosphate  (cytosol)
   Genes: WP_000144068.1 or A1Y1_RS03495

26. UDP-glucose 4,6-hydro-lyase (UDP-4-dehydro-6-deoxy-D-glucose-forming) (UDPG46HL)
   UDPglucose <-> Water + UDP-4-dehydro-6-deoxy-D-glucose  (cytosol)
   Genes: A1Y1_RS01455 or WP_000438591.1

27. UDPglucoseNAD+ oxidoreductase (UDPGDr), EC 1.1.1.22
   Water + 2 Nicotinamide adenine dinucleotide + UDPglucose <-> 3 proton + 2 Nicotinamide adenine dinucleotide - reduced + UDP-D-glucuronate  (cytosol)
   Genes: A1Y1_RS12960 or WP_000704857.1

28. xylose isomerase (XYLI1), EC 5.3.1.5
   aldehydo-D-xylose <-> D-xylulose  (cytosol)
   Genes: (A1Y1_RS05330 or WP_001149573.1) or (WP_000789997.1 or A1Y1_RS02780)

29. 3-Dehydro-L-gulonate:NAD+ 2-oxidoreductase (3DGUR), EC 1.1.1.130
   3-dehydro-L-gulonate + Nicotinamide adenine dinucleotide phosphate <-> (4R,5S)-4,5,6-trihydroxy-2,3-dioxohexanoate + proton + Nicotinamide adenine dinucleotide phosphate - reduced  (cytosol)
   Genes: A1Y1_RS05280 or A1Y1_RS05280

30. 2,3 dioxo-L-gulonate reductase (DOGULNR), EC 1.1.1.-
   (4R,5S)-4,5,6-trihydroxy-2,3-dioxohexanoate + proton + Nicotinamide adenine dinucleotide - reduced -> 3-dehydro-L-gulonate + Nicotinamide adenine dinucleotide  (cytosol)
   Genes: A1Y1_RS05280 or A1Y1_RS05280

Genes: WP_001198727.1, A1Y1_RS05280, A1Y1_RS08325, A1Y1_RS07105, A1Y1_RS09150, A1Y1_RS07605, WP_001199376.1, A1Y1_RS04550, WP_001596511.1, A1Y1_RS00685, WP_001170677.1, A1Y1_RS12845, A1Y1_RS15250, A1Y1_RS05530, A1Y1_RS09155, WP_000603518.1, A1Y1_RS17260, WP_000853964.1, WP_001596443.1, WP_000635534.1, WP_001295424.1, WP_000187442.1, A1Y1_RS07600, WP_001543253.1, A1Y1_RS01950, WP_000013588.1, A1Y1_RS09360, A1Y1_RS01450, A1Y1_RS15680, WP_000527819.1, WP_000208194.1, A1Y1_RS01455, WP_000438591.1, WP_001274680.1, A1Y1_RS01070, 1182707.3.3658_38.peg, 1182707.3.4551_37.peg, A1Y1_RS03165, WP_000888652.1, A1Y1_RS00690, WP_000144068.1, A1Y1_RS03495, A1Y1_RS15815, WP_000854633.1, A1Y1_RS12960, WP_000704857.1, A1Y1_RS05330, WP_001149573.1, WP_000789997.1, A1Y1_RS02780